One subsystem of Streptococcus_thermophilus_LMG18311 (SystemsBioinformatics/pub-data), a genome-scale metabolic model of Streptococcus thermophilus: 3 reactions and 2 genes.
The model file names no subsystems; reactions are grouped by the subsystem or pathway that their identifiers have in BiGG, VMH, KEGG or MetaCyc, so a group may be only a fragment of its pathway.

1. cytidine kinase ITP
   ITP + Cytidine -> IDP + H + CMP  (cytosol)
   Genes: stu1260

2. uridylate kinase dUMP
   dUMP + ATP -> ADP + dUDP  (cytosol)
   Genes: stu0438

3. uridylate kinase UMP
   UMP + ATP -> UDP + ADP  (cytosol)
   Genes: stu0438

Genes: stu1260, stu0438

Subsystem: Nucleotide interconversion